Cardiolipin Biosynthesis CL(10:0/21:0/i-21:0/i-22:0) (SMP0179091, PW180783)

Organism: Homo sapiens
Category: Metabolic

Description
Cardiolipin (CL) is an important component of the inner mitochondrial membrane where it constitutes about 20% of the total lipid composition. It is essential for the optimal function of numerous enzymes that are involved in mitochondrial energy metabolism (Wikipedia). Cardiolipin biosynthesis occurs mainly in the mitochondria, but there also exists an alternative synthesis route for CDP-diacylglycerol that takes place in the endoplasmic reticulum. This second route may supplement this pathway. All membrane-localized enzymes are coloured dark green in the image. First, dihydroxyacetone phosphate (or glycerone phosphate) from glycolysis is used by the cytosolic enzyme glycerol-3-phosphate dehydrogenase [NAD(+)] to synthesize sn-glycerol 3-phosphate. Second, the mitochondrial outer membrane enzyme glycerol-3-phosphate acyltransferase esterifies an acyl-group to the sn-1 position of sn-glycerol 3-phosphate to form 1-acyl-sn-glycerol 3-phosphate (lysophosphatidic acid or LPA). Third, the enzyme 1-acyl-sn-glycerol-3-phosphate acyltransferase converts LPA into phosphatidic acid (PA or 1,2-diacyl-sn-glycerol 3-phosphate) by esterifying an acyl-group to the sn-2 position of the glycerol backbone. PA is then transferred to the inner mitochondrial membrane to continue cardiolipin synthesis. Fourth, magnesium-dependent phosphatidate cytidylyltransferase catalyzes the conversion of PA into CDP-diacylglycerol. Fifth, CDP-diacylglycerol--glycerol-3-phosphate 3-phosphatidyltransferase synthesizes phosphatidylglycerophosphate (PGP). Sixth, phosphatidylglycerophosphatase and protein-tyrosine phosphatase dephosphorylates PGP to form phosphatidylglycerol (PG). Last, cardiolipin synthase catalyzes the synthesis of cardiolipin by transferring a phosphatidyl group from a second CDP-diacylglycerol to PG. It requires a divalent metal cation cofactor.

Reactions among these elements
1. Dihydroxyacetone phosphate + NADH => Glycerol 3-phosphate + NAD; catalysed by Glycerol-3-phosphate dehydrogenase [NAD(+)], cytoplasmic (GPD1)
2. Decanoyl-CoA + Glycerol 3-phosphate => Coenzyme A + LysoPA(10:0/0:0); catalysed by Glycerol-3-phosphate acyltransferase (GPAM), glycerol-3-phosphate acyltransferase
3. LysoPA(10:0/0:0) + Heneicosanoyl-CoA => Coenzyme A + PA(10:0/21:0); catalysed by 1-Acyl-sn-glycerol-3-phosphate acyltransferase epsilon

Proteins
Glycerol-3-phosphate dehydrogenase [NAD(+)], cytoplasmic (GPD1, P21695); 1-Acyl-sn-glycerol-3-phosphate acyltransferase epsilon (AGPAT5, Q9NUQ2); Phosphatidate cytidylyltransferase 2 (CDS2, O95674); CDP-diacylglycerol--glycerol-3-phosphate 3-phosphatidyltransferase, mitochondrial (PGS1, Q32NB8); Phosphatidylglycerophosphatase and protein-tyrosine phosphatase 1 (PTPMT1, Q8WUK0); Cardiolipin synthase (CRLS1, Q9UJA2); Glycerol-3-phosphate acyltransferase

Genes in the diagram
GPAM

Metabolites
CDP-DG(i-21:0/i-22:0); Coenzyme A; Cytidine monophosphate; Cytidine triphosphate; Decanoyl-CoA; Dihydroxyacetone phosphate; Glycerol 3-phosphate; Heneicosanoyl-CoA; Hydrogen Ion; LysoPA(10:0/0:0); NAD; NADH; PA(10:0/21:0); PG(16:0/16:0); Phosphate; Pyrophosphate; Water

References
PMID 16678169, PMID 21173190, PMID 22409430, PMID 18238778, PMID 16460752, PMID 24549054, PMID 7772607, PMID 14702039, PMID 17974005